# De Novo Triacylglycerol Biosynthesis TG(20:0/i-22:0/16:0) (SMP0160045, PW161714)

Organism: Bos taurus
Category: Metabolite Pathway / Metabolic
Propagated by homology from SMP0034365

## Description
A triglyceride (TG, triacylglycerol, TAG, or triacylglyceride) is an ester derived from glycerol and three fatty acids. Triglycerides are the main constituents of body fat in humans and other animals, as well as vegetable fat. They are also present in the blood to enable the bidirectional transference of adipose fat and blood glucose from the liver, and are a major component of human skin oils. (Wikipedia) De novo biosynthesis of triglycerides is also known as the phosphatidic acid pathway, and it is mainly associated with the liver and adipose tissue. All membrane-localized enzymes are coloured dark green in the image. First, dihydroxyacetone phosphate (or glycerone phosphate) from glycolysis is used by the cytosolic enzyme glycerol-3-phosphate dehydrogenase [NAD(+)] to synthesize sn-glycerol 3-phosphate. Second, the mitochondrial outer membrane enzyme glycerol-3-phosphate acyltransferase esterifies an acyl-group to the sn-1 position of sn-glycerol 3-phosphate to form 1-acyl-sn-glycerol 3-phosphate (lysophosphatidic acid or LPA). The next three steps are localized to the endoplasmic reticulum membrane. The enzyme 1-acyl-sn-glycerol-3-phosphate acyltransferase converts LPA into phosphatidic acid (1,2-diacyl-sn-glycerol 3-phosphate) by esterifying an acyl-group to the sn-2 position of the glycerol backbone. Next, magnesium-dependent phosphatidate phosphatase catalyzes the conversion of phosphatidic acid into diacylglycerol. Last, the enzyme diacylglycerol O-acyltransferase synthesizes triacylglycerol from diacylglycerol and a fatty acyl-CoA.

## Reactions among these elements
1. Dihydroxyacetone phosphate + NADH => Glycerol 3-phosphate + NAD; catalysed by Glycerol-3-phosphate dehydrogenase [NAD(+)], cytoplasmic (GPD1)
2. Eicosanoyl-CoA + Glycerol 3-phosphate => Coenzyme A + LysoPA(20:0/0:0); catalysed by Glycerol-3-phosphate acyltransferase (GNPAT)
3. LysoPA(20:0/0:0) + Isodocosanoyl-CoA => Coenzyme A + PA(20:0/i-22:0); catalysed by 1-Acyl-sn-glycerol-3-phosphate acyltransferase (AGPAT1)
4. PA(20:0/i-22:0) + Water => DG(20:0/i-22:0/0:0) + Phosphate; catalysed by Phosphatidate phosphatase

## Proteins
Glycerol-3-phosphate dehydrogenase [NAD(+)], cytoplasmic (GPD1, Q5EA88)

## Metabolites
Coenzyme A; DG(20:0/i-22:0/0:0); Dihydroxyacetone phosphate; Eicosanoyl-CoA; Glycerol 3-phosphate; Hydrogen Ion; Isodocosanoyl-CoA; LysoPA(20:0/0:0); NAD; NADH; PA(20:0/i-22:0); Phosphate; TG(20:0/i-22:0/16:0); Water

## References
PMID 16305752, PMID 16276094, PMID 11860120, PMID 19393038, PMID 11827942, PMID 12077321